D-Glutamine and D-glutamate metabolism in Streptococcus infantis
Subsystem of 68892.124 (emmamglass/ProbioticsAndWomensHealth), a genome-scale metabolic model of Streptococcus infantis. It holds 3 reactions and 4 genes.
The model file names no subsystems; reactions are grouped by the subsystem or pathway that their identifiers have in BiGG, VMH, KEGG or MetaCyc, so a group may be only a fragment of its pathway.
Identifiers like strn:SNAG_0374 are KEGG genes, often of other species, which seem to stand in for this genome's matching genes.

reaction | equation | compartment | EC | gene rule | PMID
Glutamate Racemase | L-Glutamate <-> D-Glutamate | cytosol | 5.1.1.3 | strn:SNAG_0374 | -
UDP-N-acetylmuramoyl-L-alanine:D-glutamate ligase(ADP-forming) | UDP-N-acetylmuramoyl-L-alanine + ATP + D-Glutamate -> UDP-N-acetylmuramoyl-L-alanyl-D-glutamate + ADP + Phosphate + H+ | cytosol | 6.3.2.9 | smb:smi_1449 | -
UDP-N-acetylmuramate:L-alanine ligase (ADP-forming) | ATP + L-Alanine + UDP-MurNAc -> UDP-N-acetylmuramoyl-L-alanine + ADP + Phosphate + H+ | cytosol | 6.3.2.8 | strn:SNAG_0635 or mfv:Mfer_0336 | -

Genes: strn:SNAG_0374, strn:SNAG_0635, mfv:Mfer_0336, smb:smi_1449